One subsystem of EMBL GEMs Gluconobacter oxydans 621H, a genome-scale metabolic model of Gluconobacter oxydans 621H: 15 reactions and 10 genes.
The model file names no subsystems; reactions are grouped by the subsystem or pathway that their identifiers have in BiGG, VMH, KEGG or MetaCyc, so a group may be only a fragment of its pathway.

reaction | equation | compartment | EC | gene rule | PMID
Acetolactate synthase | H+ + 2 Pyruvate -> (S)-2-Acetolactate + CO2 | cytosol | 2.2.1.6 | WP_011252649.1 and WP_049750731.1 | -
Ketol-acid reductoisomerase (2,3-dihydroxy-3-methylbutanoate) | (R)-2,3-Dihydroxy-3-methylbutanoate + Nicotinamide adenine dinucleotide phosphate <-> (S)-2-Acetolactate + H+ + Nicotinamide adenine dinucleotide phosphate - reduced | cytosol | 1.1.1.86 | WP_011252650.1 | -
Dihydroxy-acid dehydratase (2,3-dihydroxy-3-methylbutanoate) | (R)-2,3-Dihydroxy-3-methylbutanoate -> 3-Methyl-2-oxobutanoate + H2O | cytosol | 4.2.1.9 | WP_011253988.1 | -
2-isopropylmalate synthase | 3-Methyl-2-oxobutanoate + Acetyl-CoA + H2O -> 3-Carboxy-3-hydroxy-4-methylpentanoate + Coenzyme A + H+ | cytosol | 2.3.3.13 | WP_011253253.1 | -
2-isopropylmalate hydratase | 2-Isopropylmaleate + H2O <-> 3-Carboxy-3-hydroxy-4-methylpentanoate | cytosol | 4.2.1.33 | WP_011251786.1 or (WP_011251785.1 and WP_011251786.1) | -
Valine transaminase | 2-Oxoglutarate + L-Valine <-> 3-Methyl-2-oxobutanoate + L-Glutamate | cytosol | 2.6.1.6 | WP_024716524.1 | -
Isoleucine transaminase | 2-Oxoglutarate + L-Isoleucine <-> (S)-3-Methyl-2-oxopentanoate + L-Glutamate | cytosol | 2.6.1.42 | WP_024716524.1 | -
Leucine transaminase | 2-Oxoglutarate + L-Leucine <-> 4-Methyl-2-oxopentanoate + L-Glutamate | cytosol | 2.6.1.67 | WP_024716524.1 | -
3-isopropylmalate dehydrogenase | 3-Carboxy-2-hydroxy-4-methylpentanoate + Nicotinamide adenine dinucleotide -> 3-Carboxy-4-methyl-2-oxopentanoate + H+ + Nicotinamide adenine dinucleotide - reduced | cytosol | 1.1.1.85 | WP_011251784.1 | -
2-Oxo-4-methyl-3-carboxypentanoate decarboxylation | 3-Carboxy-4-methyl-2-oxopentanoate + H+ -> 4-Methyl-2-oxopentanoate + CO2 | cytosol | 1.1.1.85 | none (spontaneous) | -
3-isopropylmalate dehydratase | 3-Carboxy-2-hydroxy-4-methylpentanoate <-> 2-Isopropylmaleate + H2O | cytosol | 4.2.1.33 | WP_011251786.1 or (WP_011251785.1 and WP_011251786.1) | -
L-threonine deaminase | L-Threonine -> 2-Oxobutanoate + Ammonium | cytosol | 4.3.1.19 | WP_011251911.1 | -
2-aceto-2-hydroxybutanoate synthase | 2-Oxobutanoate + H+ + Pyruvate -> (S)-2-Aceto-2-hydroxybutanoate + CO2 | cytosol | 2.2.1.6 | WP_011252649.1 and WP_049750731.1 | -
Ketol-acid reductoisomerase (2-Acetolactate) | (S)-2-Aceto-2-hydroxybutanoate + H+ + Nicotinamide adenine dinucleotide phosphate - reduced <-> (R)-2,3-Dihydroxy-3-methylpentanoate + Nicotinamide adenine dinucleotide phosphate | cytosol | 1.1.1.86 | WP_011252650.1 | -
Dihydroxy-acid dehydratase (2,3-dihydroxy-3-methylpentanoate) | (R)-2,3-Dihydroxy-3-methylpentanoate -> (S)-3-Methyl-2-oxopentanoate + H2O | cytosol | 4.2.1.9 | WP_011253988.1 | -

Genes: WP_011252649.1, WP_049750731.1, WP_011253988.1, WP_024716524.1, WP_011251784.1, WP_011251786.1, WP_011251785.1, WP_011253253.1, WP_011252650.1, WP_011251911.1

Subsystem: Valine, leucine, and isoleucine metabolism